Lahtvee2016 - Automatically generated model for S. cerevisiae - osmo200_2 (BioModels MODEL1511100010): Cytosolic fatty acid synthesis
Organism: Saccharomyces cerevisiae
40 reactions.

- ATP + acetyl-CoA + CO2 + H2O <-> ADP + malonyl-CoA + phosphate in the cytosol. Acetyl-CoA carboxylase (EC 6.4.1.2), no gene assigned.
- malonyl-CoA + acyl-carrier protein <-> CoA + malonyl-[acp] in the cytosol. [Acyl-carrier-protein] malonyltransferase (EC 2.3.1.39), no gene assigned.
- acetyl-[acp] + malonyl-[acp] -> CO2 + acetoacetyl-[acp] + acyl-carrier protein in the cytosol. 3-oxoacyl-[acyl-carrier-protein] synthase (EC 2.3.1.41), no gene assigned.
- NADPH + acetoacetyl-[acp] <-> NADP(+) + (R)-3-hydroxybutanoyl-[acp] in the cytosol. 3-oxoacyl-[acyl-carrier-protein] reductase (EC 1.1.1.100), no gene assigned.
- (R)-3-hydroxybutanoyl-[acp] -> H2O + trans-but-2-enoyl-[acp] in the cytosol. 3-hydroxyacyl-[acyl-carrier-protein] dehydrase (EC 4.2.1.61), no gene assigned.
- NADPH + trans-but-2-enoyl-[acp] <-> NADP(+) + butyryl-[acp] in the cytosol. Enoyl-[acyl-carrier-protein] reductase [NADH] (EC 1.3.1.9), no gene assigned.
- NADPH + trans-hex-2-enoyl-[acp] <-> NADP(+) + hexanoyl-[acp] in the cytosol. Enoyl-[acyl-carrier-protein] reductase [NADH] (EC 1.3.1.9), no gene assigned.
- NADPH + trans-oct-2-enoyl-[acp] <-> NADP(+) + octanoyl-[acp] in the cytosol. Enoyl-[acyl-carrier-protein] reductase [NADH] (EC 1.3.1.9), no gene assigned.
- NADPH + trans-dec-2-enoyl-[acp] <-> NADP(+) + decanoyl-[acp] in the cytosol. Enoyl-[acyl-carrier-protein] reductase [NADH] (EC 1.3.1.9), no gene assigned.
- NADPH + trans-dodec-2-enoyl-[acp] <-> NADP(+) + dodecanoyl-[acp] in the cytosol. Enoyl-[acyl-carrier-protein] reductase [NADH] (EC 1.3.1.9), no gene assigned.
- NADPH + trans-tetradec-2-enoyl-[acp] <-> NADP(+) + tetradecanoyl-[acp] in the cytosol. Enoyl-[acyl-carrier-protein] reductase [NADH] (EC 1.3.1.9), no gene assigned.
- NADPH + trans-octadec-2-enoyl-[acp] <-> NADP(+) + stearoyl-[acp] in the cytosol. Enoyl-[acyl-carrier-protein] reductase [NADH] (EC 1.3.1.9), no gene assigned.
- NADPH + 3-oxohexanoyl-[acp] <-> NADP(+) + (R)-3-hydroxyhexanoyl-[acp] in the cytosol. 3-oxoacyl-[acyl-carrier-protein] reductase (EC 1.1.1.100), no gene assigned.
- (R)-3-hydroxyhexanoyl-[acp] -> H2O + trans-hex-2-enoyl-[acp] in the cytosol. 3-hydroxyacyl-[acyl-carrier-protein] dehydrase (EC 4.2.1.61), no gene assigned.
- NADPH + 3-oxooctanoyl-[acp] <-> NADP(+) + (R)-3-hydroxyoctanoyl-[acp] in the cytosol. 3-oxoacyl-[acyl-carrier-protein] reductase (EC 1.1.1.100), no gene assigned.
- (R)-3-hydroxyoctanoyl-[acp] -> H2O + trans-oct-2-enoyl-[acp] in the cytosol. 3-hydroxyacyl-[acyl-carrier-protein] dehydrase (EC 4.2.1.61), no gene assigned.
- NADPH + 3-oxodecanoyl-[acp] <-> NADP(+) + (R)-3-hydroxydecanoyl-[acp] in the cytosol. 3-oxoacyl-[acyl-carrier-protein] reductase (EC 1.1.1.100), no gene assigned.
- (R)-3-hydroxydecanoyl-[acp] -> H2O + trans-dec-2-enoyl-[acp] in the cytosol. 3-hydroxyacyl-[acyl-carrier-protein] dehydrase (EC 4.2.1.61), no gene assigned.
- NADPH + 3-oxododecanoyl-[acp] <-> NADP(+) + (R)-3-hydroxydodecanoyl-[acp] in the cytosol. 3-oxoacyl-[acyl-carrier-protein] reductase (EC 1.1.1.100), no gene assigned.
- (R)-3-hydroxydodecanoyl-[acp] -> H2O + trans-dodec-2-enoyl-[acp] in the cytosol. 3-hydroxyacyl-[acyl-carrier-protein] dehydrase (EC 4.2.1.61), no gene assigned.
- NADPH + 3-oxotetradecanoyl-[acp] <-> NADP(+) + (R)-3-hydroxytetradecanoyl-[acp] in the cytosol. 3-oxoacyl-[acyl-carrier-protein] reductase (EC 1.1.1.100), no gene assigned.
- (R)-3-hydroxytetradecanoyl-[acp] -> H2O + trans-tetradec-2-enoyl-[acp] in the cytosol. 3-hydroxyacyl-[acyl-carrier-protein] dehydrase (EC 4.2.1.61), no gene assigned.
- NADPH + 3-oxostearoyl-[acp] <-> NADP(+) + 3-hydroxyoctadecanoyl-[acp] in the cytosol. 3-oxoacyl-[acyl-carrier-protein] reductase (EC 1.1.1.100), no gene assigned.
- 3-hydroxyoctadecanoyl-[acp] -> H2O + trans-octadec-2-enoyl-[acp] in the cytosol. 3-hydroxyacyl-[acyl-carrier-protein] dehydrase (EC 4.2.1.61), no gene assigned.
- CoA + stearoyl-[acp] <-> octadecanoyl-CoA + acyl-carrier protein in the cytosol. [Acyl-carrier-protein] acetyltransferase (EC 2.3.1.38), no gene assigned.
- CoA + decanoyl-[acp] <-> decanoyl-CoA + acyl-carrier protein in the cytosol. [Acyl-carrier-protein] acetyltransferase (EC 2.3.1.38), no gene assigned.
- CoA + dodecanoyl-[acp] <-> lauroyl-CoA + acyl-carrier protein in the cytosol. [Acyl-carrier-protein] acetyltransferase (EC 2.3.1.38), no gene assigned.
- CoA + tetradecanoyl-[acp] <-> myristoyl-CoA + acyl-carrier protein in the cytosol. [Acyl-carrier-protein] acetyltransferase (EC 2.3.1.38), no gene assigned.
- CoA + hexadecanoyl-[acp] <-> palmitoyl-CoA + acyl-carrier protein in the cytosol. [Acyl-carrier-protein] acetyltransferase (EC 2.3.1.38), no gene assigned.
- acetyl-CoA + acyl-carrier protein <-> CoA + acetyl-[acp] in the cytosol. [Acyl-carrier-protein] acetyltransferase (EC 2.3.1.38), no gene assigned.
- H2O + stearoyl-[acp] -> stearic acid + acyl-carrier protein in the cytosol. Acyl-[acyl-carrier-protein] hydrolase (EC 3.1.2.14), no gene assigned.
- H2O + tetradecanoyl-[acp] -> myristic acid + acyl-carrier protein in the cytosol. Acyl-[acyl-carrier-protein] hydrolase (EC 3.1.2.14), no gene assigned.
- H2O + dodecanoyl-[acp] -> lauric acid + acyl-carrier protein in the cytosol. Acyl-[acyl-carrier-protein] hydrolase (EC 3.1.2.14), no gene assigned.
- dodecanoyl-[acp] + malonyl-[acp] -> CO2 + 3-oxotetradecanoyl-[acp] + acyl-carrier protein in the cytosol. 3-oxoacyl-[acyl-carrier-protein] synthase (EC 2.3.1.41), no gene assigned.
- decanoyl-[acp] + malonyl-[acp] -> CO2 + 3-oxododecanoyl-[acp] + acyl-carrier protein in the cytosol. 3-oxoacyl-[acyl-carrier-protein] synthase (EC 2.3.1.41), no gene assigned.
- malonyl-[acp] + octanoyl-[acp] -> CO2 + 3-oxodecanoyl-[acp] + acyl-carrier protein in the cytosol. 3-oxoacyl-[acyl-carrier-protein] synthase (EC 2.3.1.41), no gene assigned.
- malonyl-[acp] + hexanoyl-[acp] -> CO2 + 3-oxooctanoyl-[acp] + acyl-carrier protein in the cytosol. 3-oxoacyl-[acyl-carrier-protein] synthase (EC 2.3.1.41), no gene assigned.
- malonyl-[acp] + butyryl-[acp] -> CO2 + 3-oxohexanoyl-[acp] + acyl-carrier protein in the cytosol. 3-oxoacyl-[acyl-carrier-protein] synthase (EC 2.3.1.41), no gene assigned.
- hexadecanoyl-[acp] + malonyl-[acp] -> CO2 + 3-oxostearoyl-[acp] + acyl-carrier protein in the cytosol. 3-oxoacyl-[acyl-carrier-protein] synthase (EC 2.3.1.41), no gene assigned.
- H2O + hexadecanoyl-[acp] -> palmitic acid + acyl-carrier protein in the cytosol. Acyl-[acyl-carrier-protein] hydrolase (EC 3.1.2.14), no gene assigned.